One subsystem of 657317.3 (emmamglass/PATHGENN), a genome-scale metabolic model of Agathobacter rectalis M104/1: 18 reactions and 15 genes.
The model file names no subsystems; reactions are grouped by the subsystem or pathway that their identifiers have in BiGG, VMH, KEGG or MetaCyc, so a group may be only a fragment of its pathway.
Identifiers like era:ERE_32050 are KEGG genes, often of other species, which seem to stand in for this genome's matching genes.

- D-Citramalate ⇌ H2O + Citraconate in the cytosol. (R)-2-Methylmalate Hydro-Lyase (EC 4.2.1.35), encoded by era:ERE_32050 or ere:EUBREC_1995.
- Citraconate + H2O ⇌ D-erythro-3-Methylmalate in the cytosol. 2-methylmaleate hydratase, encoded by era:ERE_32050 or ere:EUBREC_1995.
- NAD + D-erythro-3-Methylmalate → NADH + CO2 + 2-Oxobutyrate in the cytosol. (2R,3S)-3-methylmalate:NAD+ oxidoreductase (EC 1.1.1.85), encoded by era:ERE_28900.
- Pyruvate + H+ + 2-Oxobutyrate ⇌ CO2 + 2-Aceto-2-hydroxybutanoate in the cytosol. Acetolactate Synthase (EC 2.2.1.6), encoded by era:ERE_28880 or era:ERE_05910 or cdy:F3K33_13225 or ere:EUBREC_1251 or ere:EUBREC_2001 or era:ERE_18510.
- 2-Aceto-2-hydroxybutanoate ⇌ (R)-3-Hydroxy-3-methyl-2-oxopentanoate in the cytosol. (S)-2-Aceto-2-hydroxybutanoate:NADP+ oxidoreductase (isomerizing) (EC 1.1.1.86, 5.4.99.3), encoded by ert:EUR_16580.
- NADP + 2,3-Dihydroxy-3-methylvalerate ⇌ NADPH + H+ + (R)-3-Hydroxy-3-methyl-2-oxopentanoate in the cytosol. (R)-2,3-Dihydroxy-3-methylpentanoate:NADP+ oxidoreductase (EC 1.1.1.86), encoded by ert:EUR_16580.
- 3-Isopropylmalate ⇌ H2O + 2-Isopropylmaleate in the cytosol. Isopropylmalate Isomerase (EC 4.2.1.33), encoded by era:ERE_32050 or ere:EUBREC_1995.
- 2-Isopropylmalate ⇌ 2-Isopropylmaleate + H2O in the cytosol. Isopropylmalate Isomerase (EC 4.2.1.33), encoded by era:ERE_32050 or ere:EUBREC_1995.
- NAD + 3-Isopropylmalate ⇌ 2-isopropyl-3-oxosuccinate + NADH + H+ in the cytosol. (2R,3S)-3-isopropylmalate:NAD+ oxidoreductase (EC 1.1.1.85), encoded by era:ERE_28900.
- 2 Pyruvate + H+ → CO2 + (2S)-2-hydroxy-2-methyl-3-oxobutanoate in the cytosol. (S)-2-acetolactate pyruvate-lyase (carboxylating) (EC 2.2.1.6, 4.1.3.18), encoded by era:ERE_28880 or era:ERE_05910 or cdy:F3K33_13225 or ere:EUBREC_1251 or ere:EUBREC_2001 or era:ERE_18510.
- NADPH + H+ + (2S)-2-hydroxy-2-methyl-3-oxobutanoate ⇌ NADP + (2R)-2,3-dihydroxy-3-methylbutanoate in the cytosol. (R)-2,3-Dihydroxy-3-methylbutanoate:NADP+ oxidoreductase (isomerizing) (EC 1.1.1.86), encoded by ert:EUR_16580.
- (2R)-2,3-dihydroxy-3-methylbutanoate → H2O + 3-Methyl-2-oxobutanoate in the cytosol. (R)-2,3-Dihydroxy-3-methylbutanoate hydro-lyase (EC 4.2.1.9), encoded by ere:EUBREC_1877.
- L-Valine + Pyruvate ⇌ L-Alanine + 3-Methyl-2-oxobutanoate in the cytosol. Valine--Pyruvate Aminotransferase (EC 2.6.1.66), encoded by era:ERE_18030.
- H2O + Acetyl-CoA + 3-Methyl-2-oxobutanoate → CoA + H+ + 2-Isopropylmalate in the cytosol. 2-Isopropylmalate Synthase (EC 2.3.3.13, 4.1.3.12), encoded by ere:EUBREC_2332 or cdy:F3K33_10860.
- (2S)-2-hydroxy-2-methyl-3-oxobutanoate ⇌ 2-Oxo-3-hydroxyisovalerate in the cytosol. (S)-2-Acetolactate methylmutase (EC 1.1.1.86, 5.4.99.3), encoded by ert:EUR_16580.
- NADP + 2,3-Dihydroxy-isovalerate ⇌ NADPH + H+ + 2-Oxo-3-hydroxyisovalerate in the cytosol. (R)-2,3-Dihydroxy-3-methylbutanoate:NADP+ oxidoreductase (EC 1.1.1.86), encoded by ert:EUR_16580.
- 2,3-Dihydroxy-3-methylvalerate → 3MOP + H2O in the cytosol. Dihydroxy-Acid Dehydratase (EC 4.2.1.9), encoded by ere:EUBREC_1877.
- L-Isoleucine + H2O + NAD ⇌ 3MOP + NADH + NH3 + H+ in the cytosol. L-Isoleucine:NAD+ oxidoreductase(deaminating) (EC 1.4.1.9), encoded by fpal:HYN49_09730.

Subsystem: Valine, leucine and isoleucine biosynthesis